Lipopolysaccharide biosynthesis in Sinorhizobium medicae WSM419
Subsystem of KBase model GCF_000017145.1, a genome-scale metabolic model of Sinorhizobium medicae WSM419. It holds 18 reactions and 8 genes.
The model file names no subsystems; reactions are grouped by the subsystem or pathway that their identifiers have in BiGG, VMH, KEGG or MetaCyc, so a group may be only a fragment of its pathway.

1. phosphoenolpyruvate:D-arabinose-5-phosphate C-(1-carboxyvinyl)transferase (phosphate-hydrolysing, 2-carboxy-2-oxoethyl-forming), EC 2.5.1.55, 4.1.2.16
   H2O + Phosphoenolpyruvate + D-Arabinose5-phosphate => Phosphate + 3-Deoxy-D-manno-octulosonate8-phosphate  (cytosol)
   Genes: Smed_1071
   KEGG R03254

2. 3-Deoxy-D-manno-octulosonate-8-phosphate 8-phosphohydrolase, EC 3.1.3.45
   H2O + 3-Deoxy-D-manno-octulosonate8-phosphate => Phosphate + KDO  (cytosol)
   KEGG R03350

3. CTP:3-deoxy-D-manno-octulosonate cytidylyltransferase, EC 2.7.7.38
   CTP + KDO => PPi + H+ + CMP-KDO  (cytosol)
   Genes: Smed_3427
   KEGG R03351

4. CMP-3-deoxy-D-manno-oct-2-ulosonate:(KDO)-lipid IVA 3-deoxy-D-manno-oct-2-ulosonate transferase, EC 2.4.99.13
   CMP-KDO + KDO-lipid IV(A) => CMP + H+ + kdo2-lipid iva  (cytosol)
   KEGG R06285

5. Endotoxin Synthesis (lauroyl transferase), EC 2.3.1.-, 2.3.1.241
   kdo2-lipid iva + Dodecanoyl-ACP => Lauroyl-KDO2-lipid IV(A) + ACP  (cytosol)
   Genes: Smed_1736
   KEGG R05146

6. Endotoxin Synthesis (myristoyl transferase), EC 2.3.1.-
   Lauroyl-KDO2-lipid IV(A) + Myristoyl-ACP => kdo2-lipid a + ACP  (cytosol)
   KEGG R05075

7. CMP-3-deoxy-D-manno-oct-2-ulosonate:lipid IVA 3-deoxy-D-manno-oct-2-ulosonate transferase, EC 2.4.99.12
   CMP-KDO + Lipid IV(A) => CMP + H+ + KDO-lipid IV(A)  (cytosol)
   KEGG R04658

8. (R)-3-Hydroxytetradecanoly-[acyl-carrier-protein]:UDP-N-acetyl-glucosamine 3-O-(3-hydroxytetradecanoyl)transferase, EC 2.3.1.129
   UDP-N-acetylglucosamine + H+ + HMA => UDP-3-O-(beta-hydroxymyristoyl)-N-acetylglucosamine + ACP  (cytosol)
   Genes: Smed_1141
   KEGG R04567

9. UDP-3-O-[(3R)-3-hydroxymyristoyl]-N-acetylglucosamine amidohydrolase, EC 3.5.1.108
   H2O + UDP-3-O-(beta-hydroxymyristoyl)-N-acetylglucosamine <=> Acetate + UDP-3-O-(beta-hydroxymyristoyl)-D-glucosamine  (cytosol)
   Genes: Smed_2073
   KEGG R04587

10. (3R)-3-hydroxymyristoyl-[acyl-carrier protein]:UDP-3-O-[(3R)-3-hydroxymyristoyl]-alpha-D-glucosamine N-acetyltransferase, EC 2.3.1.191
   UDP-3-O-(beta-hydroxymyristoyl)-D-glucosamine + HMA => UDP-2,3-bis(3-hydroxytetradecanoyl)glucosamine + ACP  (cytosol)
   Genes: Smed_1139
   KEGG R04550

11. UDP-2,3-bis(3-hydroxytetradecanoyl)glucosamine:2,3-bis-(3-hydroxytetradecanoyl)-alpha-D-glucosaminyl-1-phosphate 2,3-bis(3-hydroxytetradecanoyl)-glucosaminyltransferase, EC 2.4.1.182
   UDP-2,3-bis(3-hydroxytetradecanoyl)glucosamine + Lipid X <=> UDP + Lipid A disaccharide  (cytosol)
   Genes: Smed_1143
   KEGG R04606

12. ATP:2,3,2',3'-tetrakis(3-hydroxytetradecanoyl)-D-glucosaminyl-beta-D-1,6-glucosaminyl-alpha-phosphate 4-O'-phosphotransferase, EC 2.7.1.130
   ATP + Lipid A disaccharide <=> ADP + H+ + Lipid IV(A)  (cytosol)
   Genes: Smed_0426
   KEGG R04657

13. UDP-2,3-bis[(3R)-3-hydroxymyristoyl]-alpha-D-glucosamine 2,3-bis[(3R)-3-hydroxymyristoyl]-beta-D-glucosaminyl 1-phosphate phosphohydrolase, EC 3.6.1.54
   H2O + UDP-2,3-bis(3-hydroxytetradecanoyl)glucosamine => 2 H+ + UMP + Lipid X  (cytosol)
   KEGG R04549

14. D-glycero-beta-D-manno-heptose-7-phosphate aldose-ketose-isomerase, EC 5.3.1.28
   Sedoheptulose7-phosphate => D-Glycero-D-manno-heptose7-phosphate  (cytosol)
   KEGG R09768

15. ATP:D-glycero-beta-D-manno-heptose 7-phosphate 1-phosphotransferase, EC 2.7.1.167
   ATP + D-Glycero-D-manno-heptose7-phosphate => ADP + H+ + D-Glycero-D-manno-heptose1-7-bisphosphate  (cytosol)
   KEGG R05646

16. D-glycero-beta-D-manno-heptose 1,7-bisphosphate 7-phosphohydrolase, EC 3.1.3.82
   H2O + D-Glycero-D-manno-heptose1-7-bisphosphate => Phosphate + D-Glycero-D-manno-heptose1-phosphate  (cytosol)
   KEGG R05647

17. ATP:D-glycero-beta-D-manno-heptose 1-phosphate adenylyltransferase, EC 2.7.7.70
   ATP + D-Glycero-D-manno-heptose1-phosphate => PPi + ADP-D-glycero-D-manno-heptose  (cytosol)
   KEGG R05644

18. ADP-D-glycero-D-manno-heptose 6-epimerase, EC 5.1.3.20
   ADP-D-glycero-D-manno-heptose => ADP-L-glycero-D-manno-heptose  (cytosol)
   KEGG R05176